One subsystem of Path2Models BMID000000140666, a genome-scale metabolic model of Kribbella flavida (strain DSM 17836 / JCM 10339 / NBRC 14399): 1 reaction and 2 genes.
The model assigns no subsystems; reactions are grouped by the KEGG pathway of their KEGG reaction, so a group may be only a fragment of its pathway. Arrows are two-way because the pipeline did not curate directions.

1. Pregnanediol:NAD+ oxidoreductase, EC 1.1.1.53
   H(+) + NADH(2-) + 3beta-hydroxy-5beta-pregnan-20-one <-> Pregnanediol + NAD(+)  (intracellular)
   Genes: Kfla_1988 or Kfla_2054

Genes: Kfla_1988, Kfla_2054

Subsystem: Steroid hormone biosynthesis